Lipopolysaccharide biosynthesis in Oceanithermus profundus DSM 14977
Subsystem of KBase model GCF_000183745.1, a genome-scale metabolic model of Oceanithermus profundus DSM 14977. It holds 18 reactions.
The model file names no subsystems; reactions are grouped by the subsystem or pathway that their identifiers have in BiGG, VMH, KEGG or MetaCyc, so a group may be only a fragment of its pathway.

1. phosphoenolpyruvate:D-arabinose-5-phosphate C-(1-carboxyvinyl)transferase (phosphate-hydrolysing, 2-carboxy-2-oxoethyl-forming) (rxn02331_c0), EC 2.5.1.55, 4.1.2.16
   H2O + Phosphoenolpyruvate + D-Arabinose5-phosphate => Phosphate + 3-Deoxy-D-manno-octulosonate8-phosphate  (cytosol)
   KEGG R03254

2. 3-Deoxy-D-manno-octulosonate-8-phosphate 8-phosphohydrolase (rxn02404_c0), EC 3.1.3.45
   H2O + 3-Deoxy-D-manno-octulosonate8-phosphate => Phosphate + KDO  (cytosol)
   KEGG R03350

3. CTP:3-deoxy-D-manno-octulosonate cytidylyltransferase (rxn02405_c0), EC 2.7.7.38
   CTP + KDO => PPi + H+ + CMP-KDO  (cytosol)
   KEGG R03351

4. CMP-3-deoxy-D-manno-oct-2-ulosonate:lipid IVA 3-deoxy-D-manno-oct-2-ulosonate transferase (rxn03182_c0), EC 2.4.99.12
   CMP-KDO + Lipid IV(A) => CMP + H+ + KDO-lipid IV(A)  (cytosol)
   KEGG R04658

5. CMP-3-deoxy-D-manno-oct-2-ulosonate:(KDO)-lipid IVA 3-deoxy-D-manno-oct-2-ulosonate transferase (rxn03439_c0), EC 2.4.99.13
   CMP-KDO + KDO-lipid IV(A) => CMP + H+ + kdo2-lipid iva  (cytosol)
   KEGG R06285

6. Endotoxin Synthesis (lauroyl transferase) (rxn06865_c0), EC 2.3.1.-, 2.3.1.241
   kdo2-lipid iva + Dodecanoyl-ACP => Lauroyl-KDO2-lipid IV(A) + ACP  (cytosol)
   KEGG R05146

7. Endotoxin Synthesis (myristoyl transferase) (rxn06848_c0), EC 2.3.1.-
   Lauroyl-KDO2-lipid IV(A) + Myristoyl-ACP => kdo2-lipid a + ACP  (cytosol)
   KEGG R05075

8. D-glycero-beta-D-manno-heptose-7-phosphate aldose-ketose-isomerase (rxn03917_c0), EC 5.3.1.28
   Sedoheptulose7-phosphate => D-Glycero-D-manno-heptose7-phosphate  (cytosol)
   KEGG R09768

9. ATP:D-glycero-beta-D-manno-heptose 7-phosphate 1-phosphotransferase (rxn03918_c0), EC 2.7.1.167
   ATP + D-Glycero-D-manno-heptose7-phosphate => ADP + H+ + D-Glycero-D-manno-heptose1-7-bisphosphate  (cytosol)
   KEGG R05646

10. D-glycero-beta-D-manno-heptose 1,7-bisphosphate 7-phosphohydrolase (rxn03919_c0), EC 3.1.3.82
   H2O + D-Glycero-D-manno-heptose1-7-bisphosphate => Phosphate + D-Glycero-D-manno-heptose1-phosphate  (cytosol)
   KEGG R05647

11. ATP:D-glycero-beta-D-manno-heptose 1-phosphate adenylyltransferase (rxn03916_c0), EC 2.7.7.70
   ATP + D-Glycero-D-manno-heptose1-phosphate => PPi + ADP-D-glycero-D-manno-heptose  (cytosol)
   KEGG R05644

12. ADP-D-glycero-D-manno-heptose 6-epimerase (rxn03511_c0), EC 5.1.3.20
   ADP-D-glycero-D-manno-heptose => ADP-L-glycero-D-manno-heptose  (cytosol)
   KEGG R05176

13. (R)-3-Hydroxytetradecanoly-[acyl-carrier-protein]:UDP-N-acetyl-glucosamine 3-O-(3-hydroxytetradecanoyl)transferase (rxn06729_c0), EC 2.3.1.129
   UDP-N-acetylglucosamine + H+ + HMA => UDP-3-O-(beta-hydroxymyristoyl)-N-acetylglucosamine + ACP  (cytosol)
   KEGG R04567

14. UDP-3-O-[(3R)-3-hydroxymyristoyl]-N-acetylglucosamine amidohydrolase (rxn03146_c0), EC 3.5.1.108
   H2O + UDP-3-O-(beta-hydroxymyristoyl)-N-acetylglucosamine => Acetate + UDP-3-O-(beta-hydroxymyristoyl)-D-glucosamine  (cytosol)
   KEGG R04587

15. (3R)-3-hydroxymyristoyl-[acyl-carrier protein]:UDP-3-O-[(3R)-3-hydroxymyristoyl]-alpha-D-glucosamine N-acetyltransferase (rxn06723_c0), EC 2.3.1.191
   UDP-3-O-(beta-hydroxymyristoyl)-D-glucosamine + HMA => UDP-2,3-bis(3-hydroxytetradecanoyl)glucosamine + ACP  (cytosol)
   KEGG R04550

16. UDP-2,3-bis(3-hydroxytetradecanoyl)glucosamine:2,3-bis-(3-hydroxytetradecanoyl)-alpha-D-glucosaminyl-1-phosphate 2,3-bis(3-hydroxytetradecanoyl)-glucosaminyltransferase (rxn03159_c0), EC 2.4.1.182
   UDP-2,3-bis(3-hydroxytetradecanoyl)glucosamine + Lipid X => UDP + Lipid A disaccharide  (cytosol)
   KEGG R04606

17. ATP:2,3,2',3'-tetrakis(3-hydroxytetradecanoyl)-D-glucosaminyl-beta-D-1,6-glucosaminyl-alpha-phosphate 4-O'-phosphotransferase (rxn03181_c0), EC 2.7.1.130
   ATP + Lipid A disaccharide => ADP + H+ + Lipid IV(A)  (cytosol)
   KEGG R04657

18. UDP-2,3-bis[(3R)-3-hydroxymyristoyl]-alpha-D-glucosamine 2,3-bis[(3R)-3-hydroxymyristoyl]-beta-D-glucosaminyl 1-phosphate phosphohydrolase (rxn03130_c0), EC 3.6.1.54
   H2O + UDP-2,3-bis(3-hydroxytetradecanoyl)glucosamine => 2 H+ + UMP + Lipid X  (cytosol)
   KEGG R04549